Glutamate metabolism in Moraxella catarrhalis 101P30B1
Subsystem of AGORA2 Moraxella catarrhalis 101P30B1, a genome-scale metabolic model of Moraxella catarrhalis 101P30B1, version 2.01. It holds 8 reactions and 8 genes.
Reactions are grouped by the subsystem they have in other AGORA2 strains.

1. D-Glutamate hydro-lyase (cyclizing)
   D-Glutamate ⇌ 5-Oxo-D-proline + H2O  (cytoplasm)
   Genes: E9Y_RS08380

2. glutamate racemase, EC 5.1.1.3
   D-Glutamate ⇌ L-glutamate  (cytoplasm)
   Genes: 857572.3.49.peg

3. L-Alanine Transaminase, EC 2.6.1.2
   2-Oxoglutarate + L-alanine ⇌ L-glutamate + Pyruvate  (cytoplasm)
   Genes: 857572.3.1256.peg

4. ATP:L-glutamate 1-phosphotransferase
   ATP + L-glutamate + H+ ⇌ ADP + L-Glutamyl 1-phosphate  (cytoplasm)
   Genes: WP_003658011.1 or E9Y_RS07760

5. Glutamine Synthetase, EC 6.3.1.2
   ATP + L-glutamate + Ammonium → ADP + L-glutamine + H+ + phosphate  (cytoplasm)
   Genes: 857572.3.1702_18.peg

6. glutamate dehydrogenase (NADP), EC 1.4.1.4
   L-glutamate + H2O + NADP+ ⇌ 2-Oxoglutarate + H+ + NADPH + Ammonium  (cytoplasm)
   Genes: 857572.3.450_8.peg

7. 1-pyrroline-5-carboxylate dehydrogenase, EC 1.5.1.12
   1-Pyrroline-5-carboxylate + 2 H2O + NAD+ → L-glutamate + H+ + NADH  (cytoplasm)
   Genes: E9Y_RS08255

8. 1-pyrroline-5-carboxylate dehydrogenase, EC 1.5.1.12
   L-Glutamate 5-semialdehyde + H2O + NAD+ → L-glutamate + 2 H+ + NADH  (cytoplasm)
   Genes: E9Y_RS08255

Genes: 857572.3.1256.peg, WP_003658011.1, E9Y_RS07760, 857572.3.1702_18.peg, 857572.3.450_8.peg, E9Y_RS08380, 857572.3.49.peg, E9Y_RS08255